iBsu1147R (tibbdc/ECMpy): Methylglyoxal Metabolism
Organism: Bacillus subtilis subsp. subtilis str. 168
3 reactions and 9 genes.
The model file names no subsystems; reactions are grouped by the subsystem or pathway that their identifiers have in BiGG, VMH, KEGG or MetaCyc, so a group may be only a fragment of its pathway.

1. Methylglyoxal synthase (EC 4.2.3.3) (MGSA)
   Glycerone phosphate -> H+ + Methylglyoxal + Orthophosphate  (cytosol)
   Genes: mgsA [BSU22480]

2. Possible glyoxylase family protein (Lactoylglutathione lyase) (EC 4.4.1.5);Glyoxalase family protein(BSU07160);Lactoylglutathione lyase and related lyases(BSU23930);Lactoylglutathione lyase and related lyases(BSU26940);Lactoylglutathione lyase and related lyases(BSU32660);Lactoylglutathione lyase and related lyases(BSU38370) (LGTHL)
   (R)-S-Lactoylglutathione <-> Glutathione + Methylglyoxal  (cytosol)
   Genes: yetH [BSU07160] or glxA [BSU38370] or yyaH [BSU40860] or yqjC [BSU23930] or yraH [BSU26940] or glxB [BSU32660]

3. Metallo-beta-lactamase family protein;Similar to Hydroxyacylglutathione hydrolase, but in an organism lacking glutathione biosynthesis(BSU24790) (GLYOX), EC 3.1.2.6
   H2O + (R)-S-Lactoylglutathione -> Glutathione + H+ + (R)-Lactate  (cytosol)
   Genes: yqgX [BSU24790] or pksB [BSU17090]